Valine, leucine, and isoleucine metabolism in an organism or community that the file does not name
Subsystem of Mergem of Model Exported from COBRA Toolbox translated to bigg (mergem v1.1.0) (felipeg210303/GEMcompare), a genome-scale metabolic model of an organism or community that the file does not name. It holds 8 reactions.
The model file names no subsystems; reactions are grouped by the subsystem or pathway that their identifiers have in BiGG, VMH, KEGG or MetaCyc, so a group may be only a fragment of its pathway.

1. Isoleucine biosynthesi step i (R_ilvg)
   2-Oxobutanoate + Hydroxy ethyl Thiamin diphosphate -> (S)-2-Aceto-2-hydroxybutanoate + Thiamine diphosphate  (cytoplasm)

2. Ketol-acid reductoisomerase (2-Acetolactate) (R_KARA2im), EC 1.1.1.86
   (S)-2-Aceto-2-hydroxybutanoate + H+ + NADPH <-> (R)-2,3-Dihydroxy-3-methylpentanoate + NADP+  (cytoplasm)

3. Methylmalonyl-CoA epimerase (R_MMEm), EC 5.1.99.1
   (R)-Methylmalonyl-CoA <-> (S)-Methylmalonyl-CoA  (cytoplasm)

4. 2-aceto-2-hydroxybutanoate synthase (R_ACHBS), EC 2.2.1.6
   2-Oxobutanoate + H+ + Pyruvate -> (S)-2-Aceto-2-hydroxybutanoate + CO2  (cytoplasm)

5. Leucine dehydrogenase (EC 1.4.1.9) (R_ILEDHr_1)
   H2O + L-Isoleucine + NAD+ <-> (S)-3-Methyl-2-oxopentanoate + H+ + NADH + Ammonium  (cytoplasm)

6. Isoleucine transaminase (ILETAm), EC 2.6.1.42
   2-Oxoglutarate + L-Isoleucine <-> (S)-3-Methyl-2-oxopentanoate + L-Glutamate  (cytoplasm)

7. 3-isopropylmalate dehydrogenase (R_IPMD), EC 1.1.1.85
   3-Carboxy-2-hydroxy-4-methylpentanoate + NAD+ -> 3-Carboxy-4-methyl-2-oxopentanoate + H+ + NADH  (cytoplasm)

8. R02661 (R_ACOAD9m), EC 1.3.8, 1.3.99.3
   FAD + Isobutyryl-CoA -> 2-Methylprop-2-enoyl-CoA + FADH2  (cytoplasm)